Transport, Endoplasmic Reticular in Saccharomyces cerevisiae
Subsystem of yeast_1 (YeastsModels), a genome-scale metabolic model of Saccharomyces cerevisiae. It holds 16 reactions.

1. 6-phospho-D-glucono-1,5-lactone endoplasmic reticular transport via diffusion (62)
   6-phospho-D-glucono-1,5-lactone [cytoplasm] <-> 6-phospho-D-glucono-1,5-lactone [endoplasmic reticulum]

2. ceramide-1 (C24) endoplasmic reticular transport (292)
   Ceramide-1 (Sphinganine:n-C24:0) [cytoplasm] <-> Ceramide-1 (Sphinganine:n-C24:0) [endoplasmic reticulum]

3. ceramide-1 (C26) endoplasmic reticular transport (293)
   Ceramide-1 (Sphinganine:n-C26:0) [cytoplasm] <-> Ceramide-1 (Sphinganine:n-C26:0) [endoplasmic reticulum]

4. ceramide-2 (C24) endoplasmic reticular transport (294)
   Ceramide-2 (Phytosphingosine:n-C24:0) [cytoplasm] <-> Ceramide-2 (Phytosphingosine:n-C24:0) [endoplasmic reticulum]

5. ceramide-2 (C26) endoplasmic reticular transport (295)
   Ceramide-2 (Phytosphingosine:n-C26:0) [cytoplasm] <-> Ceramide-2 (Phytosphingosine:n-C26:0) [endoplasmic reticulum]

6. dolichol phosphate endoplasmic reticular transport via proton symport (425)
   Dolichol phosphate [cytoplasm] + H+ [cytoplasm] <-> Dolichol phosphate [endoplasmic reticulum] + H+ [endoplasmic reticulum]

7. ergosterol endoplasmic reticular transport (461)
   Ergosterol [endoplasmic reticulum] <-> Ergosterol [cytoplasm]

8. Ergosta-5,6,22,24,(28)-tetraen-3beta-ol endoplamic reticular transport (462)
   Ergosta-5,7,22,24,(28)-tetraen-3beta-ol [cytoplasm] <-> Ergosta-5,7,22,24,(28)-tetraen-3beta-ol [endoplasmic reticulum]

9. glucose 6-phosphate endoplasmic reticular transport via diffusion (609)
   D-Glucose 6-phosphate [cytoplasm] <-> D-Glucose 6-phosphate [endoplasmic reticulum]

10. H2O endoplasmic reticulum transport (709)
   H2O [cytoplasm] <-> H2O [endoplasmic reticulum]

11. mannan endoplasmic reticulum transport via diffusion (849)
   Mannan [cytoplasm] <-> Mannan [endoplasmic reticulum]

12. O2  transport, endoplasmic reticulum (967)
   O2 [cytoplasm] <-> O2 [endoplasmic reticulum]

13. phytosphinganine 1-phosphate endoplasmic reticular transport (1085)
   Phytosphingosine 1-phosphate [cytoplasm] <-> Phytosphingosine 1-phosphate [endoplasmic reticulum]

14. sphinganine 1-phosphate endoplasmic reticular transport (1181)
   Sphinganine 1-phosphate [cytoplasm] <-> Sphinganine 1-phosphate [endoplasmic reticulum]

15. Squalene-2,3-epoxide endoplamic reticular transport (1189)
   (S)-Squalene-2,3-epoxide [endoplasmic reticulum] <-> (S)-Squalene-2,3-epoxide [cytoplasm]

16. squalene endoplamic reticular transport (1193)
   Squalene [cytoplasm] <-> Squalene [endoplasmic reticulum]